One subsystem of bin31_SPAdes_re-assembly_contigs.fa_assembly.RAST.mdl (vicru93/Community-scale-metabolic-modelling-in-AD), a genome-scale metabolic model of an organism or community that the file does not name: 9 reactions and 2 genes.
The model file names no subsystems; reactions are grouped by the subsystem or pathway that their identifiers have in BiGG, VMH, KEGG or MetaCyc, so a group may be only a fragment of its pathway.

1. L-Tyrosine:2-oxoglutarate aminotransferase, EC 2.6.1.1, 2.6.1.5, 2.6.1.9, 2.6.1.57
   2-Oxoglutarate + L-Tyrosine ⇌ L-Glutamate + p-hydroxyphenylpyruvate  (cytosol)
   Genes: bin31_SPAdes_re-assembly_contigs.fa_assembly.RAST.CDS.1911_mRNA and bin31_SPAdes_re-assembly_contigs.fa_assembly.RAST.CDS.1911
   Rhea 15096; KEGG R00734; MetaNetX MNXR105000

2. all-trans-octaprenyl-diphosphate:4-hydroxybenzoate 3-octaprenyltransferase, EC 2.5.1.39, 2.5.1.-
   4-Hydroxybenzoate + Farnesylfarnesylgeraniol → 3-Octaprenyl-4-hydroxybenzoate + PPi + H+  (cytosol)
   Rhea 27783, 27785; KEGG R05615; MetaNetX MNXR100566

3. 3-octaprenyl-4-hydroxybenzoate carboxy-lyase, EC 4.1.1.-
   H+ + 3-Octaprenyl-4-hydroxybenzoate → CO2 + 2-Octaprenylphenol  (cytosol)
   Rhea 27781, 27779; KEGG R04986; MetaNetX MNXR102201

4. Chorismate hydroxymutase, EC 5.4.4.2, 5.4.99.6
   Chorismate → Isochorismate  (cytosol)
   Rhea 18988; KEGG R01717; MetaNetX MNXR100784

5. 2-succinyl-5-enolpyruvyl-6-hydroxy-3-cyclohexene-1-carboxylate synthase, EC 2.2.1.9
   Isochorismate + 2-Oxoglutarate + H+ → CO2 + 2-Succinyl-5-enolpyruvyl-6-hydroxy-3-cyclohexene-1-carboxylate  (cytosol)
   Rhea 25594, 25596; KEGG R08165; MetaNetX MNXR104329, MNXR115179

6. 2-succinyl-6-hydroxy-2,4-cyclohexadiene-1-carboxylate synthase, EC 4.2.99.20
   2-Succinyl-5-enolpyruvyl-6-hydroxy-3-cyclohexene-1-carboxylate → SHCHC + Pyruvate  (cytosol)
   Rhea 25600, 25598; KEGG R08166; MetaNetX MNXR122756, MNXR111742

7. (1R,6R)-6-hydroxy-2-succinylcyclohexa-2,4-diene-1-carboxylate hydrolyase (2-succinylbenzoate-forming), EC 4.2.1.113
   SHCHC → H2O + Succinylbenzoate  (cytosol)
   Rhea 10197, 10199; KEGG R04031; MetaNetX MNXR108605

8. O-Succinylbenzoate:CoA ligase (AMP-forming), EC 6.2.1.26
   Succinylbenzoate + ATP + CoA → PPi + AMP + H+ + Succinylbenzoyl-CoA  (cytosol)
   Rhea 17012, 17010; KEGG R04030; MetaNetX MNXR104612, MNXR142014

9. S-adenosyl-L-methionine:3-(all-trans-octaprenyl)benzene-1,2-diol 2-O-methyltransferase, EC 2.1.1.222
   S-Adenosyl-L-methionine + 2-Octaprenyl-6-hydroxyphenol → S-Adenosyl-homocysteine + H+ + 2-Octaprenyl-6-methoxyphenol  (cytosol)
   Rhea 27773, 27771; KEGG R04988; MetaNetX MNXR102170

Genes: bin31_SPAdes_re-assembly_contigs.fa_assembly.RAST.CDS.1911_mRNA, bin31_SPAdes_re-assembly_contigs.fa_assembly.RAST.CDS.1911

Subsystem: Ubiquinone and other terpenoid-quinone biosynthesis